Cysteine and methionine metabolism in an organism or community that the file does not name
Subsystem of S1_minglc_871_04-11-2021 (andreas-wagner-uzh/community-assembly-2022), a genome-scale metabolic model of an organism or community that the file does not name. It holds 14 reactions.
The model file names no subsystems; reactions are grouped by the subsystem or pathway that their identifiers have in BiGG, VMH, KEGG or MetaCyc, so a group may be only a fragment of its pathway.

1. Acetyl-CoA:L-homoserine O-acetyltransferase (R01776)
   Acetyl-CoA + hom-L -> CoA + O-Acetyl-L-homoserine  (cytosol)

2. O-Acetyl-L-homoserine acetate-lyase (adding methanethiol) (R01287)
   H2S + O-Acetyl-L-homoserine -> Acetate + Homocysteine  (cytosol)

3. S-Adenosyl-L-homocysteine hydrolase (R00192)
   H2O + S-Adenosyl-homocysteine -> Homocysteine + adn  (cytosol)

4. 3'-Phosphoadenylylsulfate:2-Aminoacrylate sulfotransferase (R08699)
   3-phosphoadenylylsulfate + 2 H+ + Dehydroalanine -> Adenosine 3-5-bisphosphate + L-Cysteate  (cytosol)

5. L-Cysteate:2-oxoglutarate aminotransferase (R02433)
   2-Oxoglutarate + L-Cysteate <-> L-Glutamate + 3-Sulfopyruvate  (cytosol)

6. 2-keto-4-methylthiobutyrate transamination (R07396)
   L-Glutamate + 4-methylthio 2-oxobutyrate -> 2-Oxoglutarate + L-Methionine  (cytosol)

7. O-phospho-L-serine:hydrogen-sulfide (R07274)
   H2S + pser-L -> Phosphate + L-Cysteine  (cytosol)

8. NADH:L-cystine oxidoreductase (R00892)
   NAD + 2 L-Cysteine <-> NADH + H+ + L-Cystine  (cytosol)

9. L-Cysteine:oxygen oxidoreductase (R00893)
   O2 + L-Cysteine -> 3sala  (cytosol)

10. L-Methionine:oxygen oxidoreductase (deaminating) (R00648)
   NH3 + H2O2 + 4-methylthio 2-oxobutyrate -> H2O + O2 + L-Methionine  (cytosol)

11. S-Adenosyl-L-methionine methylthioadenosine-lyase (R00179)
   S-Adenosyl-L-methionine -> 5mta + 1-Aminocyclopropane-1-carboxylate  (cytosol)

12. S-Methyl-5-thio-D-ribulose-1-phosphate hydro-lyase (R07392)
   methylthioribulose-1-phosphate -> H2O + 2,3-diketo5-methylthio-1-phosphopentane  (cytosol)

13. 2,3-diketo-5-methylthiopentyl-1-phosphate enolase (R07393)
   2,3-diketo5-methylthio-1-phosphopentane -> 2-Hydroxy-3-keto-5-methylthiopentenyl-1-phosphate  (cytosol)

14. 3-SULFINYL-PYRUVATE-SPON-RXN (R04861)
   H2O + 3-Sulfinopyruvate -> Pyruvate + Sulfite  (cytosol)